tRNA methylation (yeast) in an organism or community that the file does not name
Subsystem of metaCycRxns (SysBioChalmers/RAVEN), a genome-scale metabolic model of an organism or community that the file does not name. It holds 15 reactions.

1. RXN-14517, EC 2.1.1.228
   16S rRNA guanine + S-Adenosyl-L-methionine → S-Adenosyl-homocysteine + H+ + tRNA containing N1-methylguanine

2. S-adenosyl-L-methionine:tRNA (guanine26-N2)-dimethyltransferase (RXN-12375), EC 2.1.1.216
   Guanine26-in-tRNA + S-Adenosyl-L-methionine → S-Adenosyl-homocysteine + H+ + an N2-methylguanine26 in tRNA

3. S-adenosyl-L-methionine:tRNA (guanine26-N2)-dimethyltransferase (RXN-12376), EC 2.1.1.216
   S-Adenosyl-L-methionine + an N2-methylguanine26 in tRNA → S-Adenosyl-homocysteine + H+ + an N2dimethylguanine26 in tRNA

4. N(2),N(2)-dimethylguanosine tRNA methyltransferase (RXN-12374), EC 2.1.1.214
   Guanine10-in-tRNA + S-Adenosyl-L-methionine → S-Adenosyl-homocysteine + H+ + an N2-methylguanine10 in tRNA

5. S-adenosyl-L-methionine:tRNASer (uridine44-2'-O)-methyltransferase (RXN-12368), EC 2.1.1.211
   S-Adenosyl-L-methionine + Uridine44-in-tRNA-Ser → 2-O-Methyluridine44-tRNASer + S-Adenosyl-homocysteine + H+

6. S-adenosyl-L-methionine:tRNA (cytidine32/guanosine34-2'-O)-methyltransferase (RXN-11868), EC 2.1.1.205
   S-Adenosyl-L-methionine + 16S rRNA guanine → tRNA containing 2'-O-methylguanosine + S-Adenosyl-homocysteine + H+

7. S-adenosyl-L-methionine:tRNA (cytosine-C5)-methyltransferase (RXN-11859), EC 2.1.1.202
   Cytosine-49-tRNAs + S-Adenosyl-L-methionine → 5-Methylcytosine-49-tRNAs + S-Adenosyl-homocysteine + H+

8. S-adenosyl-L-methionine:tRNA (cytosine-C5)-methyltransferase (RXN-11858), EC 2.1.1.202
   Cytosine-48-tRNAs + S-Adenosyl-L-methionine → 5-Methylcytosine-48-tRNAs + S-Adenosyl-homocysteine + H+

9. S-adenosyl-L-methionine:tRNA (cytosine-C5)-methyltransferase (RXN-11857), EC 2.1.1.202
   Cytosine-40-tRNA-Precursors + S-Adenosyl-L-methionine → 5-Methylcytosine-40-tRNA-Precursors + S-Adenosyl-homocysteine + H+

10. S-adenosyl-L-methionine:tRNA (cytosine34-C5)-methyltransferase (RXN-11856), EC 2.1.1.203, 2.1.1.202
   Cytosine-34-tRNA-Precursors + S-Adenosyl-L-methionine → 5-METHYLCYTOSINE-34-TRNA-PRECURSORS + S-Adenosyl-homocysteine + H+

11. S-adenosyl-L-methionine:tRNAPro/His/Gly(GCC) (cytidine/adenosine4-2'-O)-methyltransferase (RXN-12479), EC 2.1.1.225
   His-tRNA-Adenosine4 + S-Adenosyl-L-methionine → S-Adenosyl-homocysteine + His-tRNA-2-O-MeAdenosine4 + H+

12. S-adenosyl-L-methionine:tRNAPro/His/Gly(GCC) (cytidine/adenosine4-2'-O)-methyltransferase (RXN-12478), EC 2.1.1.225
   Cytidine4-tRNAGly-GCC + S-Adenosyl-L-methionine → 2-O-MeCytidine4-tRNAGLY-GCC + S-Adenosyl-homocysteine + H+

13. S-adenosyl-L-methionine:tRNAPro/His/Gly(GCC) (cytidine/adenosine4-2'-O)-methyltransferase (RXN-12477), EC 2.1.1.225
   Pro-tRNA-Cytidine4 + S-Adenosyl-L-methionine → S-Adenosyl-homocysteine + H+ + Pro-tRNA-2-O-MeCytidine4

14. Gcd10p-Gcd14p (RXN-12466), EC 2.1.1.220
   S-Adenosyl-L-methionine + an adenine58 in tRNA → S-Adenosyl-homocysteine + H+ + an N1-methyladenine58 in tRNA

15. ABH8 (RXN-12461), EC 2.1.1.229
   S-Adenosyl-L-methionine + a carboxymethyluridine in tRNA → 5-2-me-oxy-2-oxo-et-ur-34-tRNA + S-Adenosyl-homocysteine